One subsystem of Path2Models BMID000000141822, a genome-scale metabolic model of Delftia acidovorans (strain DSM 14801 / SPH-1): 11 reactions and 23 genes.
The model assigns no subsystems; reactions are grouped by the KEGG pathway of their KEGG reaction, so a group may be only a fragment of its pathway. Arrows are two-way because the pipeline did not curate directions.

1. R07765, EC 1.3.1.93
   H(+) + NADH(2-) + (2E)-Octadecenoyl-[acp] ⇌ Octadecanoyl-[acyl-carrier protein] + NAD(+)  (intracellular)
   Genes: fabI [Daci_0762] or fabI [Daci_2972]

2. Acyl-[acyl-carrier-protein],hydrogen-donor:oxygen oxidoreductase, EC 1.14.19.2
   Oleoyl-[acyl-carrier protein] + 2 H2O + an oxidized electron acceptor ⇌ Octadecanoyl-[acyl-carrier protein] + AH2 + dioxygen  (intracellular)
   Genes: DACI_RS27155 [Daci_5369]

3. steroyl-CoA,hydrogen-donor:oxygen oxidoreductase, EC 1.14.19.1
   2 H(+) + 2 ferrocytochrome b5 + stearoyl-CoA(4-) + dioxygen ⇌ 2 ferricytochrome b5 + 2 H2O + oleoyl-CoA(4-)  (intracellular)
   Genes: DACI_RS27155 [Daci_5369] or MetaCyc_GHK3_1713_MONOMER or MetaCyc_GHK3_5448_MONOMER

4. Oleoyl-CoA hydrolase, EC 3.1.2.-, 3.1.2.2, 3.1.2.20
   H2O + oleoyl-CoA(4-) ⇌ H(+) + CoA + oleate  (intracellular)
   Genes: DACI_RS20240 [Daci_4035]

5. R07764, EC 4.2.1.134
   H2O + (2E)-Octadecenoyl-[acp] ⇌ 3-Hydroxyoctadecanoyl-[acp]  (intracellular)
   Genes: fabZ [Daci_4937]

6. R07763, EC 1.1.1.100
   H(+) + 3-Oxostearoyl-[acp] + NADPH ⇌ 3-Hydroxyoctadecanoyl-[acp] + NADP(+)  (intracellular)
   Genes: DACI_RS10460 [Daci_2089] or DACI_RS10465 [Daci_2090] or DACI_RS11420 [Daci_2285] or DACI_RS22765 [Daci_4525] or DACI_RS24675 [Daci_4884] or fabG [Daci_5270] or DACI_RS27265 [Daci_5391]

7. R07759, EC 1.1.1.-, 1.1.1.211, 1.1.1.330
   H(+) + 3-oxooctadecanoyl-CoA(4-) + NADPH ⇌ 3-hydroxyoctadecanoyl-CoA(4-) + NADP(+)  (intracellular)
   Genes: DACI_RS10460 [Daci_2089] or DACI_RS10465 [Daci_2090] or DACI_RS11420 [Daci_2285] or DACI_RS22765 [Daci_4525] or DACI_RS24675 [Daci_4884] or fabG [Daci_5270] or DACI_RS27265 [Daci_5391]

8. R07760, EC 4.2.1.-, 4.2.1.134, 4.2.1.17, 4.2.1.74
   H2O + trans-2-octadecenoyl-CoA(4-) ⇌ 3-hydroxyoctadecanoyl-CoA(4-)  (intracellular)

9. R07762, EC 2.3.1.179, 2.3.1.199, 2.3.1.41
   CO(2) + 3-Oxostearoyl-[acp] + holo-[acyl-carrier protein] ⇌ carboxyacetyl-[acyl-carrier protein] + palmitoyl-[acyl-carrier protein]  (intracellular)
   Genes: fabF [Daci_5268] or fabF [Daci_5677] or fabB [Daci_1274]

10. Palmitoyl-CoA hydrolase, EC 3.1.2.2, 3.1.2.22
   H2O + palmitoyl-CoA ⇌ H(+) + palmitate + CoA  (intracellular)
   Genes: DACI_RS06815 [Daci_1348] or DACI_RS20240 [Daci_4035] or DACI_RS00135 [Daci_0027] or DACI_RS04725 [Daci_0928] or DACI_RS04815 [Daci_0946] or DACI_RS05440 [Daci_1072] or DACI_RS05875 [Daci_1159] or DACI_RS15870 [Daci_3166] or DACI_RS18850 [Daci_3751]

11. Stearoyl-CoA hydrolase, EC 3.1.2.2, 3.1.2.20
   H2O + stearoyl-CoA(4-) ⇌ H(+) + CoA + stearate  (intracellular)
   Genes: DACI_RS20240 [Daci_4035]

Genes: fabI, fabZ, fabF, fabB, DACI_RS10460, DACI_RS10465, DACI_RS11420, DACI_RS22765, DACI_RS24675, fabG, DACI_RS27265, DACI_RS06815, DACI_RS20240, DACI_RS00135, DACI_RS04725, DACI_RS04815, DACI_RS05440, DACI_RS05875, DACI_RS15870, DACI_RS18850, DACI_RS27155, MetaCyc_GHK3_1713_MONOMER, MetaCyc_GHK3_5448_MONOMER

Subsystem: Biosynthesis of unsaturated fatty acids